One subsystem of Lactobacillus rhamnosus strain Lrh13 (Tjmoutinho/Lactobacillus), a genome-scale metabolic model of Lacticaseibacillus rhamnosus: 3 reactions and 8 genes.
The model file names no subsystems; reactions are grouped by the subsystem or pathway that their identifiers have in BiGG, VMH, KEGG or MetaCyc, so a group may be only a fragment of its pathway.

1. ATP:D-fructose-6-phosphate 1-phosphotransferase, EC 2.7.1.11
   ATP + D-fructose-6-phosphate <=> ADP + H+ + D-fructose-1,6-bisphosphate  (cytosol)
   Genes: 47715_._168_._peg_._1967 or 47715_._168_._peg_._552

2. D-Fructose-1,6-bisphosphate 1-phosphohydrolase, EC 3.1.3.11
   H2O + D-fructose-1,6-bisphosphate => Phosphate + D-fructose-6-phosphate  (cytosol)
   Genes: 47715_._168_._peg_._1625 or 47715_._168_._peg_._553

3. D-fructose-1,6-bisphosphate D-glyceraldehyde-3-phosphate-lyase (glycerone-phosphate-forming), EC 4.1.2.13
   D-fructose-1,6-bisphosphate <=> Glycerone-phosphate + Glyceraldehyde3-phosphate  (cytosol)
   Genes: 47715_._168_._peg_._1794 or 47715_._168_._peg_._2113 or 47715_._168_._peg_._2666 or 47715_._168_._peg_._741

Subsystem: Methane metabolism